# Valine, leucine and isoleucine degradation - Calothrix sp. NIES-3974
KEGG pathway cals00280
Organism: Calothrix sp. NIES-3974 (Prokaryotes > Bacteria > Cyanobacteriota > Calothrix)
Derived from the reference map by orthology, which does not show that the pathway is active here.
Class: Metabolism > Amino acid metabolism

Reactions
L-Leucine <=> 4-Methyl-2-oxopentanoate. L-Leucine + 2-Oxoglutarate <=> 4-Methyl-2-oxopentanoate + L-Glutamate (R01090, EC 2.6.1.42). Catalysed by branched-chain amino acid aminotransferase: ilvE (NIES3974_23150).
Enzyme N6-(dihydrolipoyl)lysine => Enzyme N6-(lipoyl)lysine. Enzyme N6-(dihydrolipoyl)lysine + NAD+ <=> Enzyme N6-(lipoyl)lysine + NADH + H+ (R07618, EC 1.8.1.4). Catalysed by dihydrolipoyl dehydrogenase: NIES3974_47060.
(S)-3-Hydroxyisobutyrate <=> (S)-Methylmalonate semialdehyde. (S)-3-Hydroxyisobutyrate + NAD+ <=> (S)-Methylmalonate semialdehyde + NADH + H+ (R05066, EC 1.1.1.31). Catalysed by 3-hydroxyisobutyrate dehydrogenase: NIES3974_09120.
(S)-Methylmalonate semialdehyde => Methylmalonate. (S)-Methylmalonate semialdehyde + NAD+ + H2O <=> Methylmalonate + NADH + H+ (R03869, EC 1.2.1.3). Catalysed by aldehyde dehydrogenase (NAD+): NIES3974_48330.
L-Valine <=> 3-Methyl-2-oxobutanoic acid. L-Valine + 2-Oxoglutarate <=> 3-Methyl-2-oxobutanoic acid + L-Glutamate (R01214, EC 2.6.1.42). Catalysed by branched-chain amino acid aminotransferase: ilvE.
L-Isoleucine <=> (S)-3-Methyl-2-oxopentanoic acid. L-Isoleucine + 2-Oxoglutarate <=> (S)-3-Methyl-2-oxopentanoic acid + L-Glutamate (R02199, EC 2.6.1.42). Catalysed by branched-chain amino acid aminotransferase: ilvE.
